A KEGG organism pathway
Organism: Mycobacterium sp. MOTT36Y (Prokaryotes > Bacteria > Actinomycetota > Mycobacterium) (part 1 of 2)
Projected from a reference pathway through KEGG orthologs, so not all of it need apply to this organism.

## Reaction sequence 1
1) Cob(II)yrinate a,c diamide => Adenosyl cobyrinate a,c diamide. 2 ATP + 2 Cob(II)yrinate a,c diamide + [Reduced NADPH---hemoprotein reductase] <=> 2 Triphosphate + 2 Adenosyl cobyrinate a,c diamide + [Oxidized NADPH---hemoprotein reductase] (R12184, EC 2.5.1.17). Catalysed by cob(I)alamin adenosyltransferase: W7S_06655; cob(I)alamin adenosyltransferase: W7S_17665.
2) Adenosyl cobyrinate a,c diamide => Adenosyl cobyrinate hexaamide. Adenosyl cobyrinate a,c diamide + 4 L-Glutamine + 4 ATP + 4 H2O <=> Adenosyl cobyrinate hexaamide + 4 L-Glutamate + 4 Orthophosphate + 4 ADP (R05225, EC 6.3.5.10). Catalysed by adenosylcobyric acid synthase: W7S_17750.
3) Adenosyl cobyrinate hexaamide => Adenosyl cobinamide. ATP + Adenosyl cobyrinate hexaamide + (R)-1-Aminopropan-2-ol <=> ADP + Orthophosphate + Adenosyl cobinamide (R07302, EC 6.3.1.10). Catalysed by adenosylcobinamide-phosphate synthase: cobD (W7S_10300).
4) Adenosyl cobinamide => Adenosyl cobinamide phosphate. Adenosyl cobinamide + ATP <=> Adenosyl cobinamide phosphate + ADP (R05221, EC 2.7.1.156). Catalysed by adenosylcobinamide kinase / adenosylcobinamide-phosphate guanylyltransferase: W7S_10615. Alternatively: Adenosyl cobinamide + GTP <=> Adenosyl cobinamide phosphate + GDP (R06558, EC 2.7.1.156). Catalysed by adenosylcobinamide kinase / adenosylcobinamide-phosphate guanylyltransferase: W7S_10615.
Alternative to steps 3-4: Adenosyl cobyrinate hexaamide => Adenosyl cobinamide phosphate. Adenosyl cobyrinate hexaamide + D-1-Aminopropan-2-ol O-phosphate + ATP <=> Adenosyl cobinamide phosphate + ADP + Orthophosphate (R06529, EC 6.3.1.10). Catalysed by adenosylcobinamide-phosphate synthase: cobD.
5) Adenosyl cobinamide phosphate => Adenosine-GDP-cobinamide. Adenosyl cobinamide phosphate + GTP <=> Adenosine-GDP-cobinamide + Diphosphate (R05222, EC 2.7.7.62). Catalysed by adenosylcobinamide kinase / adenosylcobinamide-phosphate guanylyltransferase: W7S_10615.
6) New starting compound: Dimethylbenzimidazole => N1-(5-Phospho-alpha-D-ribosyl)-5,6-dimethylbenzimidazole. Nicotinate D-ribonucleotide + Dimethylbenzimidazole <=> Nicotinate + N1-(5-Phospho-alpha-D-ribosyl)-5,6-dimethylbenzimidazole + H+ (R04148, EC 2.4.2.21). Catalysed by nicotinate-nucleotide--dimethylbenzimidazole phosphoribosyltransferase: cobT (W7S_10610).
7) N1-(5-Phospho-alpha-D-ribosyl)-5,6-dimethylbenzimidazole => alpha-Ribazole. N1-(5-Phospho-alpha-D-ribosyl)-5,6-dimethylbenzimidazole + H2O <=> alpha-Ribazole + Orthophosphate (R04594, EC 3.1.3.73). Catalysed by ribonuclease H / adenosylcobalamin/alpha-ribazole phosphatase: W7S_10335, W7S_23530.
8) Adenosine-GDP-cobinamide + alpha-Ribazole => Cobamide coenzyme. Cobamide coenzyme + GMP <=> Adenosine-GDP-cobinamide + alpha-Ribazole (R05223, EC 2.7.8.26). Catalysed by adenosylcobinamide-GDP ribazoletransferase: cobS (W7S_10605).

## Reaction sequence 2
1) L-Glutamyl-tRNA(Glu) => (S)-4-Amino-5-oxopentanoate. L-Glutamyl-tRNA(Glu) + NADPH + H+ <=> (S)-4-Amino-5-oxopentanoate + tRNA(Glu) + NADP+ (R04109, EC 1.2.1.70). Catalysed by glutamyl-tRNA reductase: hemA (W7S_22795).
2) (S)-4-Amino-5-oxopentanoate => 5-Aminolevulinate. 5-Aminolevulinate <=> (S)-4-Amino-5-oxopentanoate (R02272, EC 5.4.3.8). Catalysed by glutamate-1-semialdehyde 2,1-aminomutase: W7S_22690.
3) 5-Aminolevulinate => Porphobilinogen. 2 5-Aminolevulinate <=> Porphobilinogen + 2 H2O (R00036, EC 4.2.1.24). Catalysed by porphobilinogen synthase: W7S_22780.
4) Porphobilinogen => Hydroxymethylbilane. 4 Porphobilinogen + H2O <=> Hydroxymethylbilane + 4 Ammonia (R00084, EC 2.5.1.61). Catalysed by hydroxymethylbilane synthase: hemC (W7S_22790).
5) Hydroxymethylbilane => Uroporphyrinogen III. Hydroxymethylbilane <=> Uroporphyrinogen III + H2O (R03165, EC 4.2.1.75). Catalysed by uroporphyrinogen-III synthase: W7S_24100; uroporphyrinogen III methyltransferase / synthase: W7S_22785.
6) Uroporphyrinogen III => Coproporphyrinogen III. Uroporphyrinogen III <=> Coproporphyrinogen III + 4 CO2 (R03197, EC 4.1.1.37). Catalysed by uroporphyrinogen decarboxylase: hemE (W7S_17025).
7) Coproporphyrinogen III => Coproporphyrin III. Coproporphyrinogen III + 3 Oxygen <=> Coproporphyrin III + 3 Hydrogen peroxide (R04178, EC 1.3.3.15). Catalysed by protoporphyrinogen/coproporphyrinogen III oxidase: W7S_17020.
8) Coproporphyrin III => Fe-coproporphyrin III. Fe-coproporphyrin III + 2 H+ <=> Coproporphyrin III + Fe2+ (R11329, EC 4.99.1.9). Catalysed by protoporphyrin/coproporphyrin ferrochelatase: hemH (W7S_15550).
9) Fe-coproporphyrin III => Heme. Fe-coproporphyrin III + 2 Hydrogen peroxide <=> Heme + 2 CO2 + 4 H2O (R11522, EC 1.3.98.5). Catalysed by hydrogen peroxide-dependent heme synthase: W7S_17015.

## Reaction sequence 3
1) L-Glutamyl-tRNA(Glu) => (S)-4-Amino-5-oxopentanoate. Reaction R04109 (hemA), as in step 1 of reaction sequence 2.
2) (S)-4-Amino-5-oxopentanoate => 5-Aminolevulinate. Reaction R02272 (W7S_22690), as in step 2 of reaction sequence 2.
3) 5-Aminolevulinate => Porphobilinogen. Reaction R00036 (W7S_22780), as in step 3 of reaction sequence 2.
4) Porphobilinogen => Hydroxymethylbilane. Reaction R00084 (hemC), as in step 4 of reaction sequence 2.
5) Hydroxymethylbilane => Uroporphyrinogen III. Reaction R03165 (W7S_24100, W7S_22785), as in step 5 of reaction sequence 2.
6) Uroporphyrinogen III => Precorrin 2. 2 S-Adenosyl-L-methionine + Uroporphyrinogen III <=> 2 S-Adenosyl-L-homocysteine + Precorrin 2 (R03194, EC 2.1.1.107). Catalysed by uroporphyrin-III C-methyltransferase / precorrin-2 dehydrogenase / sirohydrochlorin ferrochelatase: W7S_17655; uroporphyrinogen III methyltransferase / synthase: W7S_22785.
7) Precorrin 2 => Sirohydrochlorin. Precorrin 2 + NAD+ <=> Sirohydrochlorin + NADH + H+ (R03947, EC 1.3.1.76). Catalysed by uroporphyrin-III C-methyltransferase / precorrin-2 dehydrogenase / sirohydrochlorin ferrochelatase: W7S_17655.
8) Sirohydrochlorin => Siroheme. Siroheme + 2 H+ <=> Fe2+ + Sirohydrochlorin (R02864, EC 4.99.1.4). Catalysed by uroporphyrin-III C-methyltransferase / precorrin-2 dehydrogenase / sirohydrochlorin ferrochelatase: W7S_17655.

## Reaction sequence 4
1) UMP <=> UDP. ATP + UMP <=> ADP + UDP (R00158, EC 2.7.4.22). Catalysed by uridylate kinase: pyrH (W7S_17810).
2) UDP <=> UTP. ATP + UDP <=> ADP + UTP (R00156, EC 2.7.4.6). Catalysed by nucleoside-diphosphate kinase: ndk (W7S_07595).
3) UTP => CTP. ATP + UTP + Ammonia <=> ADP + Orthophosphate + CTP (R00571, EC 6.3.4.2). Catalysed by CTP synthase: pyrG (W7S_14490). Alternatively: ATP + UTP + L-Glutamine + H2O <=> ADP + Orthophosphate + CTP + L-Glutamate (R00573, EC 6.3.4.2). Catalysed by CTP synthase: pyrG.
4) CTP <=> CDP. ATP + CDP <=> ADP + CTP (R00570, EC 2.7.4.6). Catalysed by nucleoside-diphosphate kinase: ndk.

## Reaction sequence 5
1) L-Aspartate => Iminoaspartate. L-Aspartate + Oxygen <=> Iminoaspartate + Hydrogen peroxide (R00481, EC 1.4.3.16). Catalysed by L-aspartate oxidase: W7S_15040.
2) Iminoaspartate => Quinolinate. Quinolinate + 2 H2O + Orthophosphate <=> Iminoaspartate + Glycerone phosphate (R04292, EC 2.5.1.72). Catalysed by quinolinate synthase: W7S_15045.
3) Quinolinate => Nicotinate D-ribonucleotide. Nicotinate D-ribonucleotide + Diphosphate + CO2 <=> Quinolinate + 5-Phospho-alpha-D-ribose 1-diphosphate (R03348, EC 2.4.2.19). Catalysed by nicotinate-nucleotide pyrophosphorylase (carboxylating): W7S_15035.
4) Nicotinate D-ribonucleotide => Deamino-NAD+. ATP + Nicotinate D-ribonucleotide <=> Diphosphate + Deamino-NAD+ (R03005, EC 2.7.7.18). Catalysed by nicotinate-nucleotide adenylyltransferase: nadD (W7S_07690).
5) Deamino-NAD+ => NAD+. ATP + Deamino-NAD+ + L-Glutamine + H2O <=> AMP + Diphosphate + NAD+ + L-Glutamate (R00257, EC 6.3.5.1). Catalysed by NAD+ synthase (glutamine-hydrolysing): nadE (W7S_07645).

## Reaction sequence 6
1) L-Valine <=> 3-Methyl-2-oxobutanoic acid. L-Valine + 2-Oxoglutarate <=> 3-Methyl-2-oxobutanoic acid + L-Glutamate (R01214, EC 2.6.1.42). Catalysed by branched-chain amino acid aminotransferase: W7S_10600.
2) 3-Methyl-2-oxobutanoic acid => 2-Dehydropantoate. 5,10-Methylenetetrahydrofolate + 3-Methyl-2-oxobutanoic acid + H2O <=> Tetrahydrofolate + 2-Dehydropantoate (R01226, EC 2.1.2.11). Catalysed by 3-methyl-2-oxobutanoate hydroxymethyltransferase: panB (W7S_10390).
3) 2-Dehydropantoate => (R)-Pantoate. (R)-Pantoate + NADP+ <=> 2-Dehydropantoate + NADPH + H+ (R02472, EC 1.1.1.169). Catalysed by 2-dehydropantoate 2-reductase: W7S_16430, W7S_22710.
4) New starting compound: L-Aspartate => beta-Alanine. L-Aspartate <=> beta-Alanine + CO2 (R00489, EC 4.1.1.11). Catalysed by aspartate 1-decarboxylase: W7S_02270.
5) (R)-Pantoate + beta-Alanine => Pantothenate. ATP + (R)-Pantoate + beta-Alanine <=> AMP + Diphosphate + Pantothenate (R02473, EC 6.3.2.1). Catalysed by pantoate--beta-alanine ligase: panC (W7S_02265).

## Reaction sequence 7
1) Pantothenate => D-4'-Phosphopantothenate. ATP + Pantothenate <=> ADP + D-4'-Phosphopantothenate (R03018, EC 2.7.1.33). Catalysed by type I pantothenate kinase: W7S_05475; type III pantothenate kinase: W7S_02275.
2) D-4'-Phosphopantothenate => (R)-4'-Phosphopantothenoyl-L-cysteine. CTP + D-4'-Phosphopantothenate + L-Cysteine <=> CMP + Diphosphate + (R)-4'-Phosphopantothenoyl-L-cysteine (R04231, EC 6.3.2.5). Catalysed by phosphopantothenoylcysteine decarboxylase / phosphopantothenate---cysteine ligase: W7S_16175.
3) (R)-4'-Phosphopantothenoyl-L-cysteine => Pantetheine 4'-phosphate. (R)-4'-Phosphopantothenoyl-L-cysteine <=> Pantetheine 4'-phosphate + CO2 (R03269, EC 4.1.1.36). Catalysed by phosphopantothenoylcysteine decarboxylase / phosphopantothenate---cysteine ligase: W7S_16175.
4) Pantetheine 4'-phosphate => Dephospho-CoA. ATP + Pantetheine 4'-phosphate <=> Diphosphate + Dephospho-CoA (R03035, EC 2.7.7.3). Catalysed by pantetheine-phosphate adenylyltransferase: coaD (W7S_18150).
5) Dephospho-CoA => CoA. ATP + Dephospho-CoA <=> ADP + CoA (R00130, EC 2.7.1.24). Catalysed by dephospho-CoA kinase: coaE (W7S_14850).

## Reaction sequence 8
1) Pimeloyl-[acyl-carrier protein] => 8-Amino-7-oxononanoate. Pimeloyl-[acyl-carrier protein] + L-Alanine <=> 8-Amino-7-oxononanoate + Acyl-carrier protein + CO2 (R10124, EC 2.3.1.47). Catalysed by 8-amino-7-oxononanoate synthase: W7S_15120.
2) New starting compound: Pimeloyl-CoA => 8-Amino-7-oxononanoate. Pimeloyl-CoA + L-Alanine <=> 8-Amino-7-oxononanoate + CoA + CO2 (R03210, EC 2.3.1.47). Catalysed by 8-amino-7-oxononanoate synthase: W7S_15120.
3) 8-Amino-7-oxononanoate => 7,8-Diaminononanoate. S-Adenosyl-L-methionine + 8-Amino-7-oxononanoate <=> S-Adenosyl-4-methylthio-2-oxobutanoate + 7,8-Diaminononanoate (R03231, EC 2.6.1.62). Catalysed by adenosylmethionine---8-amino-7-oxononanoate aminotransferase: W7S_15125.
4) 7,8-Diaminononanoate => Dethiobiotin. ATP + 7,8-Diaminononanoate + CO2 <=> ADP + Orthophosphate + Dethiobiotin (R03182, EC 6.3.3.3). Catalysed by dethiobiotin synthetase: bioD (W7S_15115).
5) Dethiobiotin => Biotin. Dethiobiotin + Sulfur donor + 2 S-Adenosyl-L-methionine + 2 e- + 2 H+ <=> Biotin + 2 L-Methionine + 2 5'-Deoxyadenosine (R01078, EC 2.8.1.6). Catalysed by biotin synthase: W7S_15070.

## Reaction sequence 9
1) IMP => N6-(1,2-Dicarboxyethyl)-AMP. GTP + IMP + L-Aspartate <=> GDP + Orthophosphate + N6-(1,2-Dicarboxyethyl)-AMP (R01135, EC 6.3.4.4). Catalysed by adenylosuccinate synthase: W7S_23525.
2) N6-(1,2-Dicarboxyethyl)-AMP => AMP. N6-(1,2-Dicarboxyethyl)-AMP <=> Fumarate + AMP (R01083, EC 4.3.2.2). Catalysed by adenylosuccinate lyase: W7S_03020.
3) AMP => ADP. ATP + AMP <=> 2 ADP (R00127, EC 2.7.4.3). Catalysed by adenylate kinase: adk (W7S_21600).
4) ADP => ATP. ATP + NDP <=> ADP + Nucleoside triphosphate (R00331, EC 2.7.4.6). Catalysed by nucleoside-diphosphate kinase: ndk.

## Reaction sequence 10
1) Octanoyl-[acp] => [Lipoyl-carrier protein E2]-N6-octanoyl-L-lysine. Octanoyl-[acp] + Lipoyl-carrier protein E2 <=> [Lipoyl-carrier protein E2]-N6-octanoyl-L-lysine + Acyl-carrier protein (R12427, EC 2.3.1.181). Catalysed by lipoyl(octanoyl) transferase: W7S_10555.
2) [Lipoyl-carrier protein E2]-N6-octanoyl-L-lysine => Enzyme N6-(dihydrolipoyl)lysine. [Lipoyl-carrier protein E2]-N6-octanoyl-L-lysine + [Fe-S] cluster scaffold protein carrying a [4Fe-4S]2+ cluster + 2 S-Adenosyl-L-methionine + 2 Reduced [2Fe-2S] ferredoxin + 8 H+ <=> Enzyme N6-(dihydrolipoyl)lysine + [Fe-S] cluster scaffold protein + 2 Hydrogen sulfide + 4 Fe2+ + 2 L-Methionine + 2 5'-Deoxyadenosine + 2 Oxidized [2Fe-2S] ferredoxin (R12423, EC 2.8.1.8). Catalysed by lipoyl synthase: W7S_10550.
3) From the substrate of step 1: Octanoyl-[acp] => [Glycine cleavage system H]-N6-octanoyl-L-lysine. Octanoyl-[acp] + Glycine cleavage system H <=> [Glycine cleavage system H]-N6-octanoyl-L-lysine + Acyl-carrier protein (R12428, EC 2.3.1.181). Catalysed by lipoyl(octanoyl) transferase: W7S_10555.
4) [Glycine cleavage system H]-N6-octanoyl-L-lysine => Dihydrolipoylprotein. [Glycine cleavage system H]-N6-octanoyl-L-lysine + [Fe-S] cluster scaffold protein carrying a [4Fe-4S]2+ cluster + 2 S-Adenosyl-L-methionine + 2 Reduced [2Fe-2S] ferredoxin + 8 H+ <=> Dihydrolipoylprotein + [Fe-S] cluster scaffold protein + 2 Hydrogen sulfide + 4 Fe2+ + 2 L-Methionine + 2 5'-Deoxyadenosine + 2 Oxidized [2Fe-2S] ferredoxin (R12424, EC 2.8.1.8). Catalysed by lipoyl synthase: W7S_10550.

## Reaction sequence 11
1) Uroporphyrinogen III => Precorrin 2. Reaction R03194 (W7S_17655, W7S_22785), as in step 6 of reaction sequence 3.
2) Precorrin 2 => Precorrin 3A. S-Adenosyl-L-methionine + Precorrin 2 <=> S-Adenosyl-L-homocysteine + Precorrin 3A + H+ (R03948, EC 2.1.1.130). Catalysed by precorrin-2 C20-methyltransferase / precorrin-3B C17-methyltransferase: W7S_11705.
3) Precorrin 3A => Precorrin 3B. Precorrin 3A + Oxygen + NADH + H+ <=> Precorrin 3B + NAD+ + H2O (R05217, EC 1.14.13.83). Catalysed by precorrin-3B synthase: W7S_11715.
4) Precorrin 3B => Precorrin 4. S-Adenosyl-L-methionine + Precorrin 3B <=> S-Adenosyl-L-homocysteine + Precorrin 4 (R05180, EC 2.1.1.131). Catalysed by precorrin-2 C20-methyltransferase / precorrin-3B C17-methyltransferase: W7S_11705.
5) Precorrin 4 => Precorrin 5. S-Adenosyl-L-methionine + Precorrin 4 <=> S-Adenosyl-L-homocysteine + Precorrin 5 (R05181, EC 2.1.1.133). Catalysed by precorrin-4/cobalt-precorrin-4 C11-methyltransferase: W7S_11685.
6) Precorrin 5 => Precorrin 6X. Precorrin 6X + Acetate + S-Adenosyl-L-homocysteine <=> Precorrin 5 + S-Adenosyl-L-methionine + H2O (R05219, EC 2.1.1.152). Catalysed by precorrin-6A synthase: W7S_04625.
7) Precorrin 6X => Precorrin 6Y. Precorrin 6Y + NADP+ <=> Precorrin 6X + NADPH + H+ (R05150, EC 1.3.1.54). Catalysed by precorrin-6A/cobalt-precorrin-6A reductase: W7S_11690.
8) Precorrin 6Y => Precorrin 8X. 2 S-Adenosyl-L-methionine + Precorrin 6Y <=> 2 S-Adenosyl-L-homocysteine + Precorrin 8X + CO2 (R05149, EC 2.1.1.132). Catalysed by precorrin-6B C5,15-methyltransferase / cobalt-precorrin-6B C5,C15-methyltransferase: W7S_11680.
9) Precorrin 8X <=> Hydrogenobyrinate (R05177, EC 5.4.99.61). Catalysed by precorrin-8X/cobalt-precorrin-8 methylmutase: cobH (W7S_11710).
10) Hydrogenobyrinate => Hydrogenobyrinate a,c diamide. Hydrogenobyrinate + 2 L-Glutamine + 2 ATP + 2 H2O <=> Hydrogenobyrinate a,c diamide + 2 Orthophosphate + 2 L-Glutamate + 2 ADP (R05224, EC 6.3.5.9). Catalysed by cobyrinic acid a,c-diamide synthase: W7S_17660.
11) Hydrogenobyrinate a,c diamide => Cob(II)yrinate a,c diamide. Hydrogenobyrinate a,c diamide + Cobalt ion + ATP + H2O <=> Cob(II)yrinate a,c diamide + Orthophosphate + ADP + H+ (R05227, EC 6.6.1.2). Catalysed by cobaltochelatase CobN: cobN (W7S_11740).

## Reaction sequence 12 (genes listed for only part of it)
1) L-Glutamate => L-Glutamyl-tRNA(Glu). tRNA(Glu) + L-Glutamate + ATP <=> L-Glutamyl-tRNA(Glu) + Diphosphate + AMP (R05578, EC 6.1.1.17). Catalysed by glutamyl-tRNA synthetase: gltX (W7S_18315).
2) L-Glutamyl-tRNA(Glu) => (S)-4-Amino-5-oxopentanoate. Reaction R04109 (hemA), as in step 1 of reaction sequence 2.
3) (S)-4-Amino-5-oxopentanoate => 5-Aminolevulinate. Reaction R02272 (W7S_22690), as in step 2 of reaction sequence 2.
4) 5-Aminolevulinate => Porphobilinogen. Reaction R00036 (W7S_22780), as in step 3 of reaction sequence 2.
5) Porphobilinogen => Hydroxymethylbilane. Reaction R00084 (hemC), as in step 4 of reaction sequence 2.
6) Hydroxymethylbilane => Uroporphyrinogen III. Reaction R03165 (W7S_24100, W7S_22785), as in step 5 of reaction sequence 2.
7) Uroporphyrinogen III => Coproporphyrinogen III. Reaction R03197 (hemE), as in step 6 of reaction sequence 2.
8) Coproporphyrinogen III => Protoporphyrinogen IX. Reaction R03220 or R06895. No gene is listed for this step.
9) Protoporphyrinogen IX => Protoporphyrin. Protoporphyrinogen IX + 3 Oxygen <=> Protoporphyrin + 3 Hydrogen peroxide (R03222, EC 1.3.3.4). Catalysed by protoporphyrinogen/coproporphyrinogen III oxidase: W7S_17020.
10) Protoporphyrin => Heme. Protoporphyrin + Fe2+ <=> Heme + 2 H+ (R00310, EC 4.98.1.1). Catalysed by protoporphyrin/coproporphyrin ferrochelatase: hemH.

## Reaction sequence 13 (genes listed for only part of it)
1) GTP => 2,5-Diamino-6-(5-phospho-D-ribosylamino)pyrimidin-4(3H)-one. GTP + 4 H2O <=> Formate + 2,5-Diamino-6-(5-phospho-D-ribosylamino)pyrimidin-4(3H)-one + 2 Orthophosphate (R00425, EC 3.5.4.25). Catalysed by 3,4-dihydroxy 2-butanone 4-phosphate synthase / GTP cyclohydrolase II: W7S_16095.
2) 2,5-Diamino-6-(5-phospho-D-ribosylamino)pyrimidin-4(3H)-one => 5-Amino-6-(5'-phosphoribosylamino)uracil. 2,5-Diamino-6-(5-phospho-D-ribosylamino)pyrimidin-4(3H)-one + H2O <=> 5-Amino-6-(5'-phosphoribosylamino)uracil + Ammonia (R03459, EC 3.5.4.26). Catalysed by diaminohydroxyphosphoribosylaminopyrimidine deaminase / 5-amino-6-(5-phosphoribosylamino)uracil reductase: W7S_16115.
3) 5-Amino-6-(5'-phosphoribosylamino)uracil => 5-Amino-6-(5'-phospho-D-ribitylamino)uracil. 5-Amino-6-(5'-phospho-D-ribitylamino)uracil + NADP+ <=> 5-Amino-6-(5'-phosphoribosylamino)uracil + NADPH + H+ (R03458, EC 1.1.1.193). Catalysed by diaminohydroxyphosphoribosylaminopyrimidine deaminase / 5-amino-6-(5-phosphoribosylamino)uracil reductase: W7S_16115.
4) 5-Amino-6-(5'-phospho-D-ribitylamino)uracil => 5-Amino-6-(1-D-ribitylamino)uracil. Reaction R07280. No gene is listed for this step.
5) New starting compound: D-Ribulose 5-phosphate => L-3,4-Dihydroxybutan-2-one 4-phosphate. D-Ribulose 5-phosphate <=> L-3,4-Dihydroxybutan-2-one 4-phosphate + Formate (R07281, EC 4.1.99.12). Catalysed by 3,4-dihydroxy 2-butanone 4-phosphate synthase / GTP cyclohydrolase II: W7S_16095.
6) 5-Amino-6-(1-D-ribitylamino)uracil + L-3,4-Dihydroxybutan-2-one 4-phosphate => 6,7-Dimethyl-8-(D-ribityl)lumazine. 5-Amino-6-(1-D-ribitylamino)uracil + L-3,4-Dihydroxybutan-2-one 4-phosphate <=> 6,7-Dimethyl-8-(D-ribityl)lumazine + 2 H2O + Orthophosphate (R04457, EC 2.5.1.78). Catalysed by 6,7-dimethyl-8-ribityllumazine synthase: ribH (W7S_16090).
7) 6,7-Dimethyl-8-(D-ribityl)lumazine => Riboflavin. 2 6,7-Dimethyl-8-(D-ribityl)lumazine <=> Riboflavin + 5-Amino-6-(1-D-ribitylamino)uracil (R00066, EC 2.5.1.9). Catalysed by riboflavin synthase: W7S_16100.
8) Riboflavin => FMN. ATP + Riboflavin <=> ADP + FMN (R00549, EC 2.7.1.26). Catalysed by riboflavin kinase / FMN adenylyltransferase: W7S_17535.
9) FMN => FAD. ATP + FMN <=> Diphosphate + FAD (R00161, EC 2.7.7.2). Catalysed by riboflavin kinase / FMN adenylyltransferase: W7S_17535.

## Reaction sequence 14 (genes listed for only part of it)
1) Chorismate <=> Isochorismate. Reaction R01717. No gene is listed for this step.
2) Isochorismate => 2-Succinyl-5-enolpyruvyl-6-hydroxy-3-cyclohexene-1-carboxylate. Isochorismate + 2-Oxoglutarate <=> 2-Succinyl-5-enolpyruvyl-6-hydroxy-3-cyclohexene-1-carboxylate + CO2 (R08165, EC 2.2.1.9). Catalysed by 2-succinyl-5-enolpyruvyl-6-hydroxy-3-cyclohexene-1-carboxylate synthase: W7S_22515.
3) 2-Succinyl-5-enolpyruvyl-6-hydroxy-3-cyclohexene-1-carboxylate => (1R,6R)-6-Hydroxy-2-succinylcyclohexa-2,4-diene-1-carboxylate. Reaction R08166. No gene is listed for this step.
4) (1R,6R)-6-Hydroxy-2-succinylcyclohexa-2,4-diene-1-carboxylate => 2-Succinylbenzoate. 2-Succinylbenzoate + H2O <=> (1R,6R)-6-Hydroxy-2-succinylcyclohexa-2,4-diene-1-carboxylate (R04031, EC 4.2.1.113). Catalysed by o-succinylbenzoate synthase: W7S_22525.

Name of this pathway: Biosynthesis of cofactors - Mycobacterium sp. MOTT36Y
KEGG pathway mmm01240
Class: Pathway map
